Vitamin B12 metabolism in Enterococcus faecium LCT EF258
Subsystem of AGORA2 Enterococcus faecium LCT EF258, a genome-scale metabolic model of Enterococcus faecium LCT EF258, version 2.01. It holds 9 reactions and 3 genes.

reaction | equation | compartment | EC | gene rule | PMID
ADCOBASr: adenosylcobinamide amidohydrolase | adenosyl-cobyric acid + 1-Aminopropan-2-ol <=> Adenosyl cobinamide + H2O | cytosol | 3.5.1.90 | WP_002292852.1 | -
ADOCBIK: Adenosyl cobinamide kinase | Adenosyl cobinamide + ATP => Adenosyl cobinamide phosphate + ADP + H+ | cytosol | 2.7.1.156 | D449_RS0110350 | -
ACBIPGT: Adenosyl cobinamide phosphate guanyltransferase | Adenosyl cobinamide phosphate + GTP + H+ => Adenosine-GDP-cobinamide + Diphosphate | cytosol | 2.7.1.156 | - | -
ADOCBLS: Adenosylcobalamin 5-phosphate synthase | Adenosine-GDP-cobinamide + N1-(alpha-D-ribosyl)-5,6-dimethylbenzimidazole => Adenosylcobalamin + GMP + H+ | cytosol | 3.1.3.73 | - | -
ADOCBIK2: Adenosyl cobinamide kinase (GTP) | Adenosyl cobinamide + GTP => Adenosyl cobinamide phosphate + GDP + H+ | cytosol | 2.7.1.156 | D449_RS0110350 | -
CBIAT: Cobinamide adenyltransferase | ATP + Cobinamide + H+ <=> Adenosyl cobinamide + triphosphate(5-) | cytosol | 2.5.1.17 | - | -
CPPPGO2: Oxygen Independent coproporphyrinogen-III oxidase | 2 S-Adenosyl-L-methionine + Coproporphyrinogen III => 2 CO2 + 2 5-Deoxyadenosine + 2 L-methionine + Protoporphyrinogen IX | cytosol | 1.3.99.22 | - | -
CYRDAAT: cob(I)yrinic acid a,c-diamide adenosyltransferase | ATP + Cob(I)yrinate a,c diamide + H+ => Adenosyl cobyrinate diamide + triphosphate(5-) | cytosol | 2.5.1.17 | 1245478.3.2562_31.peg | -
RZ5PP: alpha-ribazole 5-phosphate phosphatase | N1-(5-Phospho-alpha-D-ribosyl)-5,6-dimethylbenzimidazole + H2O => phosphate + N1-(alpha-D-ribosyl)-5,6-dimethylbenzimidazole | cytosol | 3.1.3.- | - | -

Genes: WP_002292852.1, D449_RS0110350, 1245478.3.2562_31.peg